Pantothenate and CoA biosynthesis in Microbacterium testaceum StLB037
Subsystem of KBase model GCF_000202635.1, a genome-scale metabolic model of Microbacterium testaceum StLB037. It holds 11 reactions and 9 genes.
The model file names no subsystems; reactions are grouped by the subsystem or pathway that their identifiers have in BiGG, VMH, KEGG or MetaCyc, so a group may be only a fragment of its pathway.

1. CoA:apo-[acyl-carrier-protein] pantetheinephosphotransferase (rxn06023_c0), EC 2.7.8.-, 2.7.8.7
   CoA + apo-ACP ⇌ Adenosine 3-5-bisphosphate + ACP  (cytosol)
   Genes: MTES_RS04020

2. ATP:pantothenate 4'-phosphotransferase (rxn12510_c0), EC 2.7.1.33
   ATP + PAN ⇌ ADP + H+ + 4-phosphopantothenate  (cytosol)
   Genes: MTES_RS04030

3. (R)-4'-Phosphopantothenate:L-cysteine ligase (rxn09177_c0), EC 6.3.2.5
   CTP + L-Cysteine + 4-phosphopantothenate → PPi + CMP + 2 H+ + (R)-4'-Phosphopantothenoyl-L-cysteine  (cytosol)
   Genes: MTES_RS13705

4. N-[(R)-4'-Phosphopantothenoyl]-L-cysteine carboxy-lyase (rxn02341_c0), EC 4.1.1.36
   H+ + (R)-4'-Phosphopantothenoyl-L-cysteine → CO2 + Phosphopantetheine  (cytosol)
   Genes: MTES_RS13705

5. ATP:pantetheine-4'-phosphate adenylyltransferase (rxn02175_c0), EC 2.7.7.3
   ATP + Phosphopantetheine ⇌ PPi + Dephospho-CoA  (cytosol)
   Genes: MTES_RS16015

6. ATP:dephospho-CoA 3'-phosphotransferase (rxn00100_c0), EC 2.7.1.24
   ATP + Dephospho-CoA → ADP + CoA + H+  (cytosol)
   Genes: MTES_RS18215 and MTES_RS06450

7. (R)-4'-Phosphopantothenate:L-cysteine ligase (rxn12512_c0), EC 6.3.2.5, 6.3.2.51
   ATP + L-Cysteine + 4-phosphopantothenate → PPi + AMP + 2 H+ + (R)-4'-Phosphopantothenoyl-L-cysteine  (cytosol)
   Genes: MTES_RS13705

8. (R)-Pantoate:NADP+ 2-oxidoreductase (rxn01790_c0), EC 1.1.1.169
   NADP + Pantoate ⇌ NADPH + H+ + 2-Dehydropantoate  (cytosol)
   Genes: MTES_RS15790

9. 5,10-Methylenetetrahydrofolate:3-methyl-2-oxobutanoate hydroxymethyltransferase (rxn00912_c0), EC 2.1.2.11
   H2O + 3-Methyl-2-oxobutanoate + 5-10-Methylenetetrahydrofolate ⇌ Tetrahydrofolate + 2-Dehydropantoate  (cytosol)
   Genes: MTES_RS05100

10. 2,3-Dihydroxy-3-methylbutanoate:NADP+ oxidoreductase (isomerizing) (rxn02186_c0), EC 1.1.1.86
   NADPH + H+ + ALCTT ⇌ NADP + 2,3-Dihydroxy-isovalerate  (cytosol)
   Genes: MTES_RS15790

11. 2,3-Dihydroxy-3-methylbutanoate hydro-lyase (rxn00898_c0), EC 4.2.1.9
   2,3-Dihydroxy-isovalerate → H2O + 3-Methyl-2-oxobutanoate  (cytosol)
   Genes: MTES_RS15775